Pathway: Degradation of aromatic compounds - Staphylococcus schleiferi 2317-03
KEGG pathway sscz01220
Organism: Staphylococcus schleiferi 2317-03 (Prokaryotes > Bacteria > Bacilli > Staphylococcus)
The steps and any description are KEGG's general ones. This genome's genes are matched to them by orthology.
Class: Pathway map

[Reactions]
  2-Hydroxymuconate <=> gamma-Oxalocrotonate (R03966, EC 5.3.2.6). Catalysed by 4-oxalocrotonate tautomerase: RN70_07280.
  Acetaldehyde => Acetyl-CoA. Acetaldehyde + CoA + NAD+ <=> Acetyl-CoA + NADH + H+ (R00228, EC 1.2.1.10). Catalysed by acetaldehyde dehydrogenase / alcohol dehydrogenase: RN70_01040.
  2-Hydroxy-5-methyl-cis,cis-muconate <=> 2-Oxo-5-methyl-cis-muconate (R05389, EC 5.3.2.6). Catalysed by 4-oxalocrotonate tautomerase: RN70_07280.
  1-Hydroxymethylnaphthalene => 1-Naphthaldehyde. 1-Hydroxymethylnaphthalene + NAD+ <=> 1-Naphthaldehyde + NADH + H+ (R06917, EC 1.1.1.1). Catalysed by acetaldehyde dehydrogenase / alcohol dehydrogenase: RN70_01040.
  (2-Naphthyl)methanol => 2-Naphthaldehyde. (2-Naphthyl)methanol + NAD+ <=> 2-Naphthaldehyde + NADH + H+ (R06927, EC 1.1.1.1). Catalysed by acetaldehyde dehydrogenase / alcohol dehydrogenase: RN70_01040.
